Pathway: Non-homologous end-joining - Bradyrhizobium sp. SK17
KEGG pathway brk03450
Organism: Bradyrhizobium sp. SK17 (Prokaryotes > Bacteria > Alphaproteobacteria > Bradyrhizobium)
Projected from a reference pathway through KEGG orthologs, so not all of it need apply to this organism.
Class: Genetic Information Processing > Replication and repair

## Genes
CWS35_18725: Ku protein [K10979]
CWS35_34495: Ku protein [K10979]
ligD (CWS35_34490): DNA ligase D [K01971; EC 6.5.1.1]
